One subsystem of Lactobacillus reuteri strain TMW1.656 (Tjmoutinho/Lactobacillus), a genome-scale metabolic model of Limosilactobacillus reuteri: 4 reactions and 7 genes.
The model file names no subsystems; reactions are grouped by the subsystem or pathway that their identifiers have in BiGG, VMH, KEGG or MetaCyc, so a group may be only a fragment of its pathway.

- Palmitoyl-CoA + Retinol <=> CoA + Retinol palmitate in the cytosol. Palmitoyl-CoA:retinol O-acyltransferase (EC 2.3.1.76), encoded by 1598__SBML_DOT[SBML_DOT__peg_._226.
- Retinol + Acyl-CoA <=> CoA + H+ + Retinyl ester in the cytosol. Acyl-CoA:retinol O-acyltransferase (EC 2.3.1.76), encoded by 1598__SBML_DOT[SBML_DOT__peg_._226.
- NAD + Retinol <=> NADH + H+ + Retinal in the cytosol. Retinol:NAD+ oxidoreductase (EC 1.1.1.1, 1.1.1.105), encoded by 1598__SBML_DOT[SBML_DOT__peg_._1360 or 1598__SBML_DOT[SBML_DOT__peg_._137 or 1598__SBML_DOT[SBML_DOT__peg_._138 or 1598__SBML_DOT[SBML_DOT__peg_._1403 or 1598__SBML_DOT[SBML_DOT__peg_._1404 or 1598__SBML_DOT[SBML_DOT__peg_._1465.
- Palmitoyl-CoA + 11-cis-Retinol <=> CoA + 11-cis-Retinyl palmitate in the cytosol. Palmitoyl-CoA:retinol O-acyltransferase (EC 2.3.1.76), encoded by 1598__SBML_DOT[SBML_DOT__peg_._226.

Subsystem: Retinol metabolism